Tyrosine metabolism in Pseudomonas putida KT2440
Subsystem of prepared_model (Unsaif/metabolic_modelling_advancements), a genome-scale metabolic model of Pseudomonas putida KT2440. It holds 5 reactions and 5 genes.
The model file names no subsystems; reactions are grouped by the subsystem or pathway that their identifiers have in BiGG, VMH, KEGG or MetaCyc, so a group may be only a fragment of its pathway.

- 3-(4-Hydroxyphenyl)pyruvate + O2 => CO2 + Homogentisate in the cytosol. 4 Hydroxyphenylpyruvateoxygen oxidoreductase (EC 1.13.11.27), encoded by hpd [PP_3433].
- Homogentisate + O2 => 4 Maleylacetoacetate + H+ in the cytosol. Homogentisateoxygen 1 2 oxidoreductase  decyclizing (EC 1.13.11.5), encoded by hmgA [PP_4621].
- 4 Maleylacetoacetate => 4 Fumarylacetoacetate in the cytosol. Maleylacetoacetate isomerase (EC 5.2.1.2), encoded by hmgC [PP_4619].
- 4 Fumarylacetoacetate + H2O => Acetoacetate + Fumarate + H+ in the cytosol. Fumarylacetoacetase (EC 3.7.1.2), encoded by hmgB [PP_4620].
- 3,4-Dihydroxy-L-phenylalanine + H+ => CO2 + Dopamine in the cytosol. 3-Hydroxy-L-tyrosine carboxy-lyase (EC 4.1.1.28), encoded by PP_2552.

Genes: hpd, hmgB, hmgA, hmgC, PP_2552